Lactobacillus brantae DSM 23927 (Tjmoutinho/Lactobacillus), a genome-scale metabolic model of Lacticaseibacillus brantae DSM 23927: subsystems with one or two reactions
The model file names no subsystems; reactions are grouped by the subsystem or pathway that their identifiers have in BiGG, VMH, KEGG or MetaCyc, so a group may be only a fragment of its pathway.

glycerol-3-phosphate to cytochrome bo oxidase electron transfer
1. sn-glycerol 3-phosphate:ubiquinone-8 oxidoreductase (rxn08556_c), EC 1.1.5.3, 1.1.99.5
   Glycerol-3-phosphate + Ubiquinone-8 => Glycerone-phosphate + Ubiquinol-8  (cytosol)
   Genes: 1423727_._3_._peg_._1280
2. anaerobic glycerol-3-phosphate dehydrogenase (rxn08558_c), EC 1.1.5.3, 1.1.99.5
   Glycerol-3-phosphate + 2-Demethylmenaquinone 8 => Glycerone-phosphate + 2-Demethylmenaquinol 8  (cytosol)
   Genes: 1423727_._3_._peg_._1280

(aminomethyl)phosphonate degradation
1. diphosphate phosphohydrolase (rxn00001_c), EC 3.6.1.1
   H2O + PPi => 2 Phosphate + H+  (cytosol)
   Genes: 1423727_._3_._peg_._347

Vitamin B6 metabolism
1. D-erythrose 4-phosphate:NAD+ oxidoreductase (rxn01331_c), EC 1.2.1.72
   H2O + NAD + D-Erythrose4-phosphate => NADH + 2 H+ + 4-Phosphoerythronate  (cytosol)
   Genes: 1423727_._3_._peg_._1233 or 1423727_._3_._peg_._78
2. Pyridoxal 5-phosphate synthase (rxn05144_c)
   L-Glutamine + Glyceraldehyde3-phosphate + D-Ribulose5-phosphate => 3 H2O + Phosphate + Pyridoxal phosphate + L-Glutamate + H+  (cytosol)

beta-Alanine metabolism
1. N-Acetyl-beta-alanine amidohydrolase (rxn00658_c), EC 3.5.1.21
   H2O + N-Acetyl-beta-alanine <=> Acetate + beta-Alanine  (cytosol)
   Genes: 1423727_._3_._peg_._849

Phosphonate and phosphinate metabolism
1. CTP:ethanolamine-phosphate cytidylyltransferase (rxn02961_c), EC 2.7.7.14
   CTP + Ciliatine <=> PPi + H+ + CMPciliatine  (cytosol)
   Genes: 1423727_._3_._peg_._581

Taurine and hypotaurine metabolism
1. ATP:acetate phosphotransferase (rxn00225_c), EC 2.7.2.1, 2.7.2.15
   ATP + Acetate <=> ADP + Acetylphosphate  (cytosol)
   Genes: 1423727_._3_._peg_._1396 or 1423727_._3_._peg_._779
2. acetyl-CoA:phosphate acetyltransferase (rxn00173_c), EC 2.3.1.8
   Phosphate + Acetyl-CoA <=> CoA + Acetylphosphate  (cytosol)
   Genes: 1423727_._3_._peg_._103

pyruvate fermentation to opines
1. N-(D-1-carboxyethyl)-beta-alanine:NAD+ oxidoreductase (beta-alanine-forming) (rxn00655_c), EC 1.5.1.26
   H2O + NAD + beta-Alanopine <=> NADH + Pyruvate + H+ + beta-Alanine  (cytosol)
   Genes: 1423727_._3_._peg_._1807 or 1423727_._3_._peg_._326

Phenylalanine metabolism
1. acetaldehyde:NAD+ oxidoreductase (CoA-acetylating) (rxn00171_c), EC 1.2.1.10
   NAD + CoA + Acetaldehyde <=> NADH + Acetyl-CoA + H+  (cytosol)
   Genes: 1423727_._3_._peg_._1674

Fatty Acid Degradation
1. Acetyl-CoA:acetyl-CoA C-acetyltransferase (rxn00178_c), EC 2.3.1.9
   2 Acetyl-CoA <=> CoA + Acetoacetyl-CoA  (cytosol)
   Genes: 1423727_._3_._peg_._137 or 1423727_._3_._peg_._137
2. primary_alcohol:NAD+ oxidoreductase (rxn05871_c), EC 1.1.1.1, 1.1.1.71
   NAD + 1-Alcohol <=> NADH + H+ + RCHO  (cytosol)
   Genes: 1423727_._3_._peg_._1674

L-proline biosynthesis II (from arginine)
1. L-Citrulline N5-carbamoyldihydrolase (rxn00465_c), EC 3.5.1.20
   H2O + 2 H+ + Citrulline <=> CO2 + NH3 + Ornithine  (cytosol)
   Genes: 1423727_._3_._peg_._1402

poly(ribitol phosphate) wall teichoic acid biosynthesis I (B. subtilis)
1. UDP-N-acetyl-D-mannosamine:N-acetyl-beta-D-glucosaminyldiphosphoundecaprenol beta-1,4-N-acetylmannosaminyltransferase (rxn03852_c), EC 2.4.1.187
   UDP-N-acetyl-D-mannosamine + Undecaprenyl diphospho N-acetyl-glucosamine <=> UDP + N-Acetyl-beta-D-mannosaminyl-1,4-N-acetyl-D- glucosaminyldiphosphoundecaprenol  (cytosol)
   Genes: 1423727_._3_._peg_._846

Steroid biosynthesis
1. rxn07312 (rxn07312_c), EC 2.1.1.41
   S-Adenosyl-L-methionine + Cycloartenol <=> S-Adenosyl-homocysteine + H+ + 24-Methylenecycloartanol  (cytosol)
   Genes: 1423727_._3_._peg_._325
2. S-Adenosyl-L-methionine:zymosterol C-methyltransferase (rxn03063_c), EC 2.1.1.41
   S-Adenosyl-L-methionine + Zymosterol <=> S-Adenosyl-homocysteine + H+ + Fecosterol  (cytosol)
   Genes: 1423727_._3_._peg_._325

Sphingolipid metabolism
1. Sphingomyelin cholinephosphohydrolase (rxn01844_c), EC 3.1.4.12
   H2O + Sphingomyelin <=> H+ + Ceramide + Phosphocholine  (cytosol)
   Genes: 1423727_._3_._peg_._295

fructan biosynthesis
1. sucrose:sucrose 1'-beta-D-fructosyltransferase (rxn00012_c), EC 2.4.1.99
   2 Sucrose <=> D-Glucose + 1F-beta-D-Fructosylsucrose  (cytosol)
   Genes: 1423727_._3_._peg_._840

glycerol degradation I
1. glycerol transport in/out via diffusion reversible (rxn05581_c)
   Glycerol [cytosol] <=> Glycerol [extracellular]
   Genes: 1423727_._3_._peg_._1281 or 1423727_._3_._peg_._1697

citrate lyase activation
1. ATP:3'-dephospho-CoA 5-triphosphoribosyltransferase (rxn09320_c), EC 2.4.2.52, 2.7.8.25
   ATP + Dephospho-CoA <=> Adenine + 2'-(5''-triphosphoribosyl)-3'-dephospho-CoA  (cytosol)
   Genes: 1423727_._3_._peg_._664

Clavulanic acid biosynthesis
1. rxn03762 (rxn03762_c), EC 2.5.1.66
   L-Arginine + Glyceraldehyde3-phosphate <=> Phosphate + H+ + L-N2-(2-Carboxyethyl)arginine  (cytosol)
   Genes: 1423727_._3_._peg_._1770

Carbon fixation in photosynthetic organisms
1. Sedoheptulose 1,7-bisphosphate D-glyceraldehyde-3-phosphate-lyase (rxn01334_c), EC 4.1.2.-, 4.1.2.13
   Sedoheptulose 1,7-bisphosphate <=> Glycerone-phosphate + D-Erythrose4-phosphate  (cytosol)
   Genes: 1423727_._3_._peg_._1915
2. D-fructose-6-phosphate D-erythrose-4-phosphate-lyase (adding phosphate; acetyl-phosphate-forming) (rxn00548_c), EC 4.1.2.22
   Phosphate + D-fructose-6-phosphate => H2O + Acetylphosphate + D-Erythrose4-phosphate  (cytosol)
   Genes: 1423727_._3_._peg_._1407

Synthesis and degradation of ketone bodies
1. acetyl-CoA:acetoacetyl-CoA C-acetyltransferase (thioester-hydrolysing, carboxymethyl-forming) (rxn01454_c), EC 2.3.3.10, 4.1.3.5
   H2O + Acetyl-CoA + Acetoacetyl-CoA => CoA + H+ + HMG-CoA  (cytosol)
   Genes: 1423727_._3_._peg_._139

Ether lipid metabolism
1. rxn07261 (rxn07261_c), EC 2.7.8.1
   CMP + 2 H+ + Plasmenylethanolamine <=> CDPethanolamine + 1-Alkenyl-2-acylglycerol  (cytosol)
   Genes: 1423727_._3_._peg_._215
2. CDPethanolamine:1-alkyl-2-acylglycerol ethanolaminephosphotransferase (rxn07100_c), EC 2.7.8.1
   CDPethanolamine + 1-Alkyl-2-acylglycerol <=> CMP + 2 H+ + 1-Alkyl-2-acylglycerophosphoethanolamine  (cytosol)
   Genes: 1423727_._3_._peg_._215

Lipoic acid metabolism
1. ATP:lipoate adenylyltransferase (rxn07584_c), EC 2.7.7.63
   ATP + Lipoate <=> PPi + Lipoyl-AMP  (cytosol)
   Genes: 1423727_._3_._peg_._376

Selenocompound metabolism
1. selenophosphate:L-seryl-tRNASec selenium transferase (rxn09244_c), EC 2.9.1.1
   H+ + Selenophosphate + L-Seryl-tRNA(Sec) <=> Phosphate + L-Selenocysteinyl-tRNA(Sec)  (cytosol)
   Genes: 1423727_._3_._peg_._587 or 1423727_._3_._peg_._84

Chloroalkane and chloroalkene degradation
1. trans-3-Chloro-2-propene-1-ol:NAD+ oxidoreductase (rxn14054_c), EC 1.1.1.1
   NAD + trans-3-Chloro-2-propene-1-ol <=> NADH + H+ + 3-Chloroallyl aldehyde  (cytosol)
   Genes: 1423727_._3_._peg_._1674
2. cis-3-Chloro-2-propene-1-ol:NAD+ oxidoreductase (rxn14089_c), EC 1.1.1.1
   NAD + cis-3-Chloro-2-propene-1-ol <=> NADH + H+ + cis-3-Chloroallyl aldehyde  (cytosol)
   Genes: 1423727_._3_._peg_._1674

Flavone and flavonol biosynthesis
1. S-Adenosyl-L-methionine:5,7,4'-trihydroxyflavone 4'-O-methyltransferase (rxn02548_c), EC 2.1.1.75
   S-Adenosyl-L-methionine + Apigenin <=> S-Adenosyl-homocysteine + H+ + Acacetin  (cytosol)
   Genes: 1423727_._3_._peg_._1815

Butanoate metabolism
1. (R)-Acetoin racemase (rxn02115_c), EC 5.1.2.4
   ACTN <=> (S)-Acetoin  (cytosol)
   Genes: 1423727_._3_._peg_._517
2. rxn02527 (rxn02527_c), EC 1.1.1.-
   NADH + H+ + Butanal <=> NAD + n-Butanol  (cytosol)
   Genes: 1423727_._3_._peg_._1908

rubber biosynthesis
1. Farnesyl diphosphate:Isopentenyl diphosphate farnesyl cistransferase (rxn03843_c), EC 2.5.1.-
   Isopentenyldiphosphate + Farnesyldiphosphate => PPi + H+ + trans,trans,cis-Geranylgeranyl diphosphate  (cytosol)
   Genes: 1423727_._3_._peg_._477

Nitrogen metabolism
1. nitrite:NADP+ oxidoreductase (rxn00572_c), EC 1.7.1.2, 1.7.1.3
   H2O + NADP + Nitrite <=> NADPH + H+ + Nitrate  (cytosol)
   Genes: 1423727_._3_._peg_._24

sophoraflavanone G biosynthesis
1. dimethylallyl-diphosphate:leachianone-G 2''-dimethylallyltransferase (rxn14090_c), EC 2.5.1.71
   DMAPP + Leachianone G <=> PPi + H+ + Sophoraflavanone G  (cytosol)
   Genes: 1423727_._3_._peg_._551

Naphthalene degradation
1. (2-naphthyl)methanol:NAD+ oxidoreductase (rxn04736_c), EC 1.1.1.1
   NAD + (2-Naphthyl)methanol <=> NADH + H+ + 2-Naphthaldehyde  (cytosol)
   Genes: 1423727_._3_._peg_._1674
2. 1-hydroxymethylnaphthalene:NAD+ oxidoreductase (rxn04726_c), EC 1.1.1.1
   NAD + 1-Naphthalenemethanol <=> NADH + H+ + 1-Naphthaldehyde  (cytosol)
   Genes: 1423727_._3_._peg_._1674

heterolactic fermentation
1. rxn11040 (rxn11040_c), EC 1.1.1.343, 1.1.1.44
   NAD + 6-Phospho-D-gluconate <=> NADH + CO2 + D-Ribulose5-phosphate  (cytosol)
   Genes: 1423727_._3_._peg_._1468 or 1423727_._3_._peg_._575

ATP biosynthesis
1. F(1)-ATPase (rxn10042_c), EC 3.6.3.14, 7.1.2.2
   ADP [cytosol] + Phosphate [cytosol] + 4 H+ [extracellular] <=> H2O [cytosol] + ATP [cytosol] + 3 H+ [cytosol]
   Genes: 1423727_._3_._peg_._656 and 1423727_._3_._peg_._657 and 1423727_._3_._peg_._658 and 1423727_._3_._peg_._659

D-Alanine metabolism
1. alanine racemase (rxn00283_c), EC 5.1.1.1
   L-Alanine <=> D-Alanine  (cytosol)
   Genes: 1423727_._3_._peg_._1749 or 1423727_._3_._peg_._1454
2. D-AlanineD-Alanine ligase (ADP-forming) (rxn00851_c), EC 6.3.2.4
   ATP + 2 D-Alanine => ADP + Phosphate + H+ + Ala-Ala  (cytosol)

Lipopolysaccharide biosynthesis
1. CTP:3-deoxy-D-manno-octulosonate cytidylyltransferase (rxn02405_c), EC 2.7.7.38
   CTP + KDO => PPi + H+ + CMP-KDO  (cytosol)
   Genes: 1423727_._3_._peg_._476

superpathway of methylglyoxal degradation
1. D-lactate dehydrogenase (rxn08783_c), EC 1.1.-.-, 1.1.2.4, 1.1.5.-
   D-Lactate + Ubiquinone-8 => Pyruvate + Ubiquinol-8  (cytosol)
   Genes: 1423727_._3_._peg_._1328

aerobic respiration I (cytochrome c)
1. dihydronicotinamide adenine dinucleotide-coenzyme Q reductase (rxn08975_c), EC 1.6.5.2, 1.6.5.3, 1.6.5.9
   NADH + H+ + Ubiquinone-8 => NAD + Ubiquinol-8  (cytosol)
   Genes: 1423727_._3_._peg_._1271

Carotenoid biosynthesis
1. violaxanthin-neoxanthin isomerase (epoxide-opening) (rxn04757_c), EC 5.3.99.9
   Violaxanthin <=> Neoxanthin  (cytosol)
   Genes: 1423727_._3_._peg_._1061 or 1423727_._3_._peg_._1076 or 1423727_._3_._peg_._1079 or 1423727_._3_._peg_._1082 or 1423727_._3_._peg_._1596
2. violaxanthin-neoxanthin isomerase (epoxide-opening) (rxn04760_c), EC 5.3.99.9
   9'-cis-Neoxanthin <=> 9-cis-Violaxanthin  (cytosol)
   Genes: 1423727_._3_._peg_._1061 or 1423727_._3_._peg_._1076 or 1423727_._3_._peg_._1079 or 1423727_._3_._peg_._1082 or 1423727_._3_._peg_._1596

Cyanoamino acid metabolism
1. (Z)-phenylacetaldehyde-oxime hydro-lyase (rxn07454_c), EC 4.99.1.7
   (Z)-Phenylacetaldehyde oxime <=> H2O + Benzyl cyanide  (cytosol)
   Genes: 1423727_._3_._peg_._1749

ophiobolin F biosynthesis
1. geranylgeranyl-diphosphate:isopentenyl-diphosphate transtransferase (rxn05287_c), EC 2.5.1.81
   Isopentenyldiphosphate + Geranylgeranyl diphosphate => PPi + H+ + pendp  (cytosol)
   Genes: (1423727_._3_._peg_._1018 or 1423727_._3_._peg_._1616) or 1423727_._3_._peg_._1617

Indole alkaloid biosynthesis
1. 17-O-acetylnorajmaline O-acetylhydrolase (rxn04110_c), EC 3.1.1.80
   H2O + 17-O-Acetylnorajmaline <=> Acetate + H+ + Norajmaline  (cytosol)
   Genes: 1423727_._3_._peg_._688

Valine, leucine and isoleucine degradation
1. acetyl-CoA:propanoyl-CoA 2-C-acetyltransferase (rxn00676_c), EC 2.3.1.16, 2.3.1.9
   Acetyl-CoA + Propionyl-CoA <=> CoA + 2-Methylacetoacetyl-CoA  (cytosol)
   Genes: 1423727_._3_._peg_._137
2. L-leucine:NAD+ oxidoreductase(deaminating) (rxn00804_c), EC 1.4.1.9
   H2O + NAD + L-Leucine => NADH + NH3 + H+ + 4MOP  (cytosol)

Metabolism of xenobiotics by cytochrome P450
1. Trichloroethanol:NAD+ oxidoreductase (rxn04908_c), EC 1.1.1.1
   NADH + H+ + Chloral hydrate <=> H2O + NAD + Trichloroethanol  (cytosol)
   Genes: 1423727_._3_._peg_._1674

Glycerolipid metabolism
1. ATP:glycerol 3-phosphotransferase (rxn00615_c), EC 2.7.1.30
   ATP + Glycerol <=> ADP + H+ + Glycerol-3-phosphate  (cytosol)
   Genes: 1423727_._3_._peg_._1279
2. Glycerol:NAD+ oxidoreductase (rxn00763_c), EC 1.1.1.-, 1.1.1.1, 1.1.1.21
   NAD + Glycerol <=> NADH + H+ + D-Glyceraldehyde  (cytosol)
   Genes: 1423727_._3_._peg_._1674

Ascorbate and aldarate metabolism
1. rxn07493 (rxn07493_c), EC 2.7.7.-, 2.7.7.69
   Phosphate + H+ + GDP-L-galactose <=> GDP + L-Galactose 1-phosphate  (cytosol)
   Genes: 1423727_._3_._peg_._322

Glycosphingolipid biosynthesis - ganglio series
1. CMP-N-acetylneuraminate:alpha-N-acetylneuraminyl-2,3-beta-D-galactoside alpha-2,8-N-acetylneuraminyltransferase (rxn06735_c), EC 2.4.99.8
   CMP-N-acetylneuraminate + GM3 <=> CMP + H+ + GD3  (cytosol)
   Genes: 1423727_._3_._peg_._531

Atrazine degradation
1. biuret amidohydrolase (rxn03849_c), EC 3.5.1.84
   H2O + Biuret <=> NH3 + Allophanate  (cytosol)
   Genes: 1423727_._3_._peg_._1907 or 1423727_._3_._peg_._248

Drug metabolism - other enzymes
1. 5'-deoxy-5-fluorocytidine aminohydrolase (rxn11749_c), EC 3.5.4.5
   H2O + H+ + 5'-Deoxy-5-fluorocytidine <=> NH3 + Doxifluridine  (cytosol)
   Genes: 1423727_._3_._peg_._534

C5-Branched dibasic acid metabolism
1. methyloxaloacetate carboxy-lyase (2-oxobutanoate-forming) (rxn00736_c), EC 4.1.1.3
   CO2 + 2-Oxobutyrate <=> H+ + Methyloxaloacetate  (cytosol)
   Genes: 1423727_._3_._peg_._393

Tyrosine metabolism
1. 4-Hydroxyphenylpyruvate:oxygen oxidoreductase (decarboxylating) (rxn00033_c), EC 1.2.3.13
   O2 + 2 p-hydroxyphenylpyruvate <=> 2 CO2 + 2 4-Hydroxyphenylacetate  (cytosol)
   Genes: 1423727_._3_._peg_._1171 or 1423727_._3_._peg_._140
2. 3,4-Dihydroxyphenylethyleneglycol:NAD+ oxidoreductase (rxn03333_c), EC 1.1.1.1
   NAD + 3,4-Dihydroxyphenylethyleneglycol <=> NADH + H+ + 3,4-Dihydroxymandelaldehyde  (cytosol)
   Genes: 1423727_._3_._peg_._1674

sedoheptulose bisphosphate bypass
1. ATP:Sedoheptulose 7-phosphate 1-phosphotransferase (rxn01343_c), EC 2.7.1.11
   ATP + Sedoheptulose7-phosphate <=> ADP + H+ + Sedoheptulose 1,7-bisphosphate  (cytosol)
   Genes: 1423727_._3_._peg_._298 or 1423727_._3_._peg_._1724

pentose phosphate pathway (oxidative branch) I
1. D-glucose-6-phosphate:NADP+ 1-oxidoreductase (rxn00604_c), EC 1.1.1.363, 1.1.1.49
   NADP + D-glucose-6-phosphate <=> NADPH + H+ + 6-phospho-D-glucono-1-5-lactone  (cytosol)
   Genes: 1423727_._3_._peg_._1676

Folate biosynthesis
1. 7,8-dihydropteroate:L-glutamate ligase (ADP-forming) (rxn01603_c), EC 6.3.2.12, 6.3.2.17
   ATP + L-Glutamate + Dihydropteroate => ADP + Phosphate + H+ + Dihydrofolate  (cytosol)
   Genes: 1423727_._3_._peg_._196 and 1423727_._3_._peg_._196
2. Tetrahydrofolate:L-glutamate gamma-ligase (ADP-forming) (rxn00689_c), EC 6.3.2.17
   ATP + L-Glutamate + Tetrahydrofolate => ADP + Phosphate + H+ + THF-L-glutamate  (cytosol)
   Genes: 1423727_._3_._peg_._196 and 1423727_._3_._peg_._196

superpathway of pentose and pentitol degradation
1. D-Arabinonate hydro-lyase (rxn02172_c), EC 4.2.1.5
   D-Arabinonate <=> H2O + 2-Dehydro-3-deoxy-D-xylonate  (cytosol)
   Genes: 1423727_._3_._peg_._1188

heptadecane biosynthesis
1. stearate-[acyl-carrier-protein] ligase (rxn08019_c), EC 6.2.1.20
   ATP + ocdca + ACP => PPi + AMP + 2 H+ + Octadecanoyl-ACP  (cytosol)

superpathway of chorismate metabolism
1. 1,4-dihydroxy-2-naphthoate octaprenyltransferase (rxn08333_c), EC 2.5.1.74
   1-4-Dihydroxy-2-naphthoate + Farnesylfarnesylgeraniol => CO2 + PPi + 2-Demethylmenaquinol 8  (cytosol)
2. S-adenosylmethione:2-demthylmenaquinole methyltransferase (menaquinone 8) (rxn08130_c), EC 2.1.1.163
   S-Adenosyl-L-methionine + 2-Demethylmenaquinol 8 => S-Adenosyl-homocysteine + H+ + Menaquinol 8  (cytosol)

Fatty acid biosynthesis
1. FabH (rxn08766_c), EC 2.3.1.180
   CoA + CO2 + Acetoacetyl-ACP => Acetyl-CoA + Malonyl-acyl-carrierprotein-  (cytosol)

enterobacterial common antigen biosynthesis
1. UDP-N-acetyl-D-glucosamine:undecaprenyl-phosphate N-acetyl-D-glucosamine phosphotransferase (rxn08040_c), EC 2.7.8.33
   UDP-N-acetylglucosamine + Undecaprenylphosphate => UMP + Undecaprenyl diphospho N-acetyl-glucosamine  (cytosol)

glycine betaine biosynthesis IV (from glycine)
1. S-adenosyl-L-methionine:N,N-dimethylglycine N-methyltransferase (rxn05011_c), EC 2.1.1.-, 2.1.1.157, 2.1.1.161
   S-Adenosyl-homocysteine + H+ + BET => S-Adenosyl-L-methionine + Dimethylglycine  (cytosol)
2. S-adenosyl-L-methionine:sarcosine N-methyltransferase (rxn05010_c), EC 2.1.1.-, 2.1.1.156, 2.1.1.157
   S-Adenosyl-homocysteine + H+ + Dimethylglycine => S-Adenosyl-L-methionine + Sarcosine  (cytosol)

L-isoleucine degradation I
1. (S)-3-methyl-2-oxopentanoate:NAD+ 2-oxidoreductase (CoA-methylbutanoylating) (rxn02269_c), EC 1.2.1.-, 1.2.1.25
   NAD + CoA + 3MOP => NADH + CO2 + 2-Methylbutyryl-CoA  (cytosol)

Valine, leucine and isoleucine biosynthesis
1. L-Isoleucine:NAD+ oxidoreductase(deaminating) (rxn01573_c), EC 1.4.1.9
   H2O + NAD + L-Isoleucine => NADH + NH3 + H+ + 3MOP  (cytosol)

L-leucine degradation I
1. 4-methyl-2-oxopentanoate:NAD+ oxidoreductase (CoA-mehtylpropanoylating) (rxn01207_c), EC 1.2.1.25
   NAD + CoA + 4MOP => NADH + CO2 + Isovaleryl-CoA  (cytosol)